One subsystem of Path2Models BMID000000141173, a genome-scale metabolic model of Methanococcus voltae (strain ATCC BAA-1334 / A3): 13 reactions and 18 genes.
The model assigns no subsystems; reactions are grouped by the KEGG pathway of their KEGG reaction, so a group may be only a fragment of its pathway. Arrows are two-way because the pipeline did not curate directions.

reaction | equation | compartment | EC | gene rule | PMID
CTP:riboflavin 5'-phosphotransferase | H(+) + CDP + flavin mononucleotide ⇌ riboflavin + CTP(3-) | intracellular | 2.7.1.161 | Mvol_1472 or MetaCyc_GHV9_1515_MONOMER | -
6,7-Dimethyl-8-(1-D-ribityl)lumazine:6,7-dimethyl-8-(1-D-ribityl)lumazine 2,3-butanediyltransferase | H(+) + riboflavin + 5-amino-6-(D-ribitylamino)uracil ⇌ H(+) + 2 6,7-dimethyl-8-(1-D-ribityl)lumazine | intracellular | 2.5.1.9 | Mvol_1470 or MetaCyc_GHV9_1409_MONOMER or MetaCyc_GHV9_1513_MONOMER | -
5-amino-6-(D-ribitylamino)uracil butanedionetransferase | H(+) + 6,7-dimethyl-8-(1-D-ribityl)lumazine + 2 H2O + phosphate ⇌ H(+) + 1-deoxy-L-glycero-tetrulose 4-phosphate + 5-amino-6-(D-ribitylamino)uracil | intracellular | 2.5.1.78, 2.5.1.9 | Mvol_1381 or MetaCyc_GHV9_1409_MONOMER | -
R07280 | 5-amino-6-(D-ribitylamino)uracil + phosphate ⇌ 5-amino-6-(5-phospho-D-ribitylamino)uracil + H2O | intracellular | 3.1.3.- | - | -
5-amino-6-(5-phosphoribitylamino)uracil:NADP+ 1'-oxidoreductase | H(+) + 5-amino-6-(5-phospho-D-ribosylamino)uracil + NADPH ⇌ 5-amino-6-(5-phospho-D-ribitylamino)uracil + NADP(+) | intracellular | 1.1.1.193 | MetaCyc_GHV9_152_MONOMER | -
2,5-diamino-6-(5-phospho-D-ribitylamino)pyrimidin-4(3H)-one:NADP+ 1'-oxidoreductase | H(+) + NADPH + 2,5-diamino-4-hydroxy-6-(5-phosphonatoribosylamino)pyrimidine(3-) ⇌ 2,5-diamino-6-(1-D-ribitylamino)pyrimidin-4(3H)-one 5'-phosphate + NADP(+) | intracellular | 1.1.1.302 | Mvol_0148 | -
2,5-diamino-6-(5-phospho-D-ribitylamino)pyrimidin-4(3H)-one:NAD+ 1'-oxidoreductase | H(+) + NADH(2-) + 2,5-diamino-4-hydroxy-6-(5-phosphonatoribosylamino)pyrimidine(3-) ⇌ 2,5-diamino-6-(1-D-ribitylamino)pyrimidin-4(3H)-one 5'-phosphate + NAD(+) | intracellular | 1.1.1.302 | Mvol_0148 | -
FMNH2:NADP+ oxidoreductase | 2 H(+) + flavin mononucleotide + NADPH ⇌ FMNH2 + NADP(+) | intracellular | 1.5.1.-, 1.5.1.29, 1.5.1.38, 1.5.1.39 | MetaCyc_GHV9_669_MONOMER or MetaCyc_GHV9_1535_MONOMER | -
D-ribulose 5-phosphate formate-lyase (L-3,4-dihydroxybutan-2-one 4-phosphate-forming) | H(+) + 1-deoxy-L-glycero-tetrulose 4-phosphate + formate ⇌ D-ribulose 5-phosphate(2-) | intracellular | 4.1.99.12 | Mvol_1471 or MetaCyc_GHV9_1514_MONOMER | -
ATP:riboflavin 5'-phosphotransferase | H(+) + flavin mononucleotide + ADP ⇌ riboflavin + ATP | intracellular | 2.7.1.26 | Mvol_1472 | -
GTP 8,9-hydrolase (phosphate-forming) | 3 H2O + GTP ⇌ 2 H(+) + 2-amino-5-formylamino-6-(1-D-ribosylamino)pyrimidin-4(3H)-one 5'-phosphate + 2 phosphate | intracellular | 3.5.4.29 | Mvol_1650 or MetaCyc_GHV9_1694_MONOMER | -
2-amino-5-formylamino-6-(5-phospho-D-ribosylamino)pyrimidin-4(3H)-one amidohydrolase | H2O + 2-amino-5-formylamino-6-(1-D-ribosylamino)pyrimidin-4(3H)-one 5'-phosphate ⇌ H(+) + formate + 2,5-diamino-4-hydroxy-6-(5-phosphonatoribosylamino)pyrimidine(3-) | intracellular | 3.5.1.102 | Mvol_1322 or MetaCyc_GHV9_1348_MONOMER | -
ATP:FMN adenylyltransferase | H(+) + ATP + flavin mononucleotide ⇌ diphosphate(3-) + FAD | intracellular | 2.7.7.2 | Mvol_0889 or MetaCyc_GHV9_902_MONOMER | -

Subsystem: Riboflavin metabolism